Model Exported from COBRA Toolbox (emilpaulitz/PCM): 5'-Deoxyadenosine salvage
Organism: an organism or community that the file does not name
4 reactions and 1 gene.

reaction | equation | compartment | EC | gene rule | PMID
R12612: 5-deoxy-D-ribulose 1-phosphate acetaldehyde-lyase (glycerone-phosphate-forming) | 5-Deoxy-D-ribulose 1-phosphate + 0.542616 prot_Q9FN41 -> 2 H+, proton + Acetaldehyde + glycerone phosphate | chloroplast | 4.1.2.62 | At5g53850 | -
R12612_REV: 5-deoxy-D-ribulose 1-phosphate acetaldehyde-lyase (glycerone-phosphate-forming) (reversible) | 2 H+, proton + Acetaldehyde + glycerone phosphate + 0.527856 prot_Q9FN41 -> 5-Deoxy-D-ribulose 1-phosphate | chloroplast | 4.1.2.62 | At5g53850 | -
phosph_5dAdo_h: 5'-Deoxyadenosine phosphorylase | Orthophosphate + 2 H+, proton + 5'-Deoxyadenosine + 0.951532 prot_Q9FN41 -> Adenine + 5-Deoxyribose-1-phosphate | chloroplast | - | At5g53850 | -
isom_dR1P_h: D-5-Deoxyribose 1-phosphate isomerase | 5-Deoxyribose-1-phosphate + 0.951532 prot_Q9FN41 -> 5-Deoxy-D-ribulose 1-phosphate | chloroplast | - | At5g53850 | -